One subsystem of EMBL GEMs Selenomonas sputigena ATCC 35185, a genome-scale metabolic model of Selenomonas sputigena ATCC 35185: 28 reactions and 7 genes.
The model file names no subsystems; reactions are grouped by the subsystem or pathway that their identifiers have in BiGG, VMH, KEGG or MetaCyc, so a group may be only a fragment of its pathway.

1. Acyl-CoA dehydrogenase (tetradecanoyl-CoA), EC 1.3.99.3
   FAD + Tetradecanoyl-CoA (n-C14:0CoA) ⇌ FADH2 + Trans-Tetradec-2-enoyl-CoA  (cytosol)

2. 3-cis-2-trans-enoyl-CoA isomerase, EC 5.3.3.8
   Tetradecenoyl-CoA (n-C14:1CoA) ⇌ Trans-Tetradec-2-enoyl-CoA  (cytosol)
   Genes: WP_006193575.1

3. 3-cis-2-trans-enoyl-CoA isomerase, EC 5.3.3.8
   Hexadecenoyl-CoA (n-C16:1CoA) ⇌ Trans-Hexadec-2-enoyl-CoA  (cytosol)
   Genes: WP_006193575.1

4. Acyl-CoA dehydrogenase (hexadecanoyl-CoA), EC 1.3.99.3
   FAD + Palmitoyl-CoA (n-C16:0CoA) ⇌ FADH2 + Trans-Hexadec-2-enoyl-CoA  (cytosol)

5. 3-cis-2-trans-enoyl-CoA isomerase, EC 5.3.3.8
   Octadecenoyl-CoA (n-C18:1CoA) ⇌ Trans-Octadec-2-enoyl-CoA  (cytosol)
   Genes: WP_006193575.1

6. 3-hydroxyacyl-CoA dehydratase (3-hydroxyoctadecanoyl-CoA), EC 4.2.1.134
   (S)-3-Hydroxyoctadecanoyl-CoA ⇌ H2O + Trans-Octadec-2-enoyl-CoA  (cytosol)
   Genes: WP_006190687.1

7. 3-hydroxyacyl-CoA dehydrogenase (3-oxooctadecanoyl-CoA), EC 1.1.1.35
   (S)-3-Hydroxyoctadecanoyl-CoA + NAD+ → 3-Oxooctadecanoyl-CoA + H+ + NADH  (cytosol)
   Genes: WP_006193575.1

8. Acetyl-CoA acyltransferase (hexadecanoyl-CoA), (r)
   3-Oxooctadecanoyl-CoA + CoA ⇌ Acetyl-CoA + Palmitoyl-CoA (n-C16:0CoA)  (cytosol)

9. Acetyl-CoA carboxylase, EC 6.4.1.2
   Acetyl-CoA + ATP + Bicarbonate → ADP + H+ + Malonyl-CoA + Phosphate  (cytosol)
   Genes: WP_006193509.1 and WP_006193511.1

10. Malonyl-CoA-ACP transacylase, EC 2.3.1.86
   Acyl carrier protein + Malonyl-CoA ⇌ CoA + Malonyl-[acyl-carrier protein]  (cytosol)
   Genes: WP_006191257.1 and WP_013740946.1

11. Beta-ketoacyl-ACP synthase, EC 2.3.1.86
   Acetyl-ACP + H+ + Malonyl-[acyl-carrier protein] → Acyl carrier protein + Acetoacetyl-ACP + CO2  (cytosol)
   Genes: WP_006191259.1

12. Acetyl-CoA ACP transacylase, EC 2.3.1.86
   Acyl carrier protein + Acetyl-CoA ⇌ Acetyl-ACP + CoA  (cytosol)
   Genes: WP_006191259.1

13. Beta-ketoacyl-ACP synthase (2), EC 2.3.1.180
   Acetyl-CoA + H+ + Malonyl-[acyl-carrier protein] → Acetoacetyl-ACP + CO2 + CoA  (cytosol)
   Genes: WP_006191259.1

14. Malonyl-ACP decarboxylase, EC 4.1.1.87
   H+ + Malonyl-[acyl-carrier protein] → Acetyl-ACP + CO2  (cytosol)
   Genes: WP_006191259.1

15. 3-hydroxyacyl-CoA dehydrogenase (acetoacetyl-CoA), EC 1.1.1.35
   Acetoacetyl-CoA + H+ + NADH ⇌ (S)-3-Hydroxybutanoyl-CoA + NAD+  (cytosol)

16. 3-hydroxyacyl-CoA dehydrogenase (acetoacetyl-CoA), EC 1.1.1.35
   (S)-3-Hydroxybutanoyl-CoA + NAD+ → Acetoacetyl-CoA + H+ + NADH  (cytosol)
   Genes: WP_006193575.1

17. 3-hydroxyacyl-CoA dehydrogenase (3-oxohexanoyl-CoA), EC 1.1.1.35
   3-Oxohexanoyl-CoA + H+ + NADH ⇌ (S)-3-Hydroxyhexanoyl-CoA + NAD+  (cytosol)

18. 3-hydroxyacyl-CoA dehydrogenase (3-oxohexanoyl-CoA), EC 1.1.1.35
   (S)-3-Hydroxyhexanoyl-CoA + NAD+ → 3-Oxohexanoyl-CoA + H+ + NADH  (cytosol)
   Genes: WP_006193575.1

19. 3-hydroxyacyl-CoA dehydrogenase (3-oxooctanoyl-CoA), EC 1.1.1.35
   3-Oxooctanoyl-CoA + H+ + NADH ⇌ (S)-3-Hydroxyoctanoyl-CoA + NAD+  (cytosol)

20. 3-hydroxyacyl-CoA dehydrogenase (3-oxooctanoyl-CoA), EC 1.1.1.35
   (S)-3-Hydroxyoctanoyl-CoA + NAD+ → 3-Oxooctanoyl-CoA + H+ + NADH  (cytosol)
   Genes: WP_006193575.1

21. 3-hydroxyacyl-CoA dehydrogenase (3-oxodecanoyl-CoA), EC 1.1.1.35
   3-Oxodecanoyl-CoA + H+ + NADH ⇌ (S)-3-Hydroxydecanoyl-CoA + NAD+  (cytosol)

22. 3-hydroxyacyl-CoA dehydrogenase (3-oxodecanoyl-CoA), EC 1.1.1.35
   (S)-3-Hydroxydecanoyl-CoA + NAD+ → 3-Oxodecanoyl-CoA + H+ + NADH  (cytosol)
   Genes: WP_006193575.1

23. 3-hydroxyacyl-CoA dehydrogenase (3-oxododecanoyl-CoA), EC 1.1.1.35
   3-Oxododecanoyl-CoA + H+ + NADH ⇌ (S)-3-Hydroxydodecanoyl-CoA + NAD+  (cytosol)

24. 3-hydroxyacyl-CoA dehydrogenase (3-oxododecanoyl-CoA), EC 1.1.1.35
   (S)-3-Hydroxydodecanoyl-CoA + NAD+ → 3-Oxododecanoyl-CoA + H+ + NADH  (cytosol)
   Genes: WP_006193575.1

25. 3-hydroxyacyl-CoA dehydrogenase (3-oxotetradecanoyl-CoA), EC 1.1.1.35
   3-Oxotetradecanoyl-CoA + H+ + NADH ⇌ (S)-3-Hydroxytetradecanoyl-CoA + NAD+  (cytosol)

26. 3-hydroxyacyl-CoA dehydrogenase (3-oxotetradecanoyl-CoA), EC 1.1.1.35
   (S)-3-Hydroxytetradecanoyl-CoA + NAD+ → 3-Oxotetradecanoyl-CoA + H+ + NADH  (cytosol)
   Genes: WP_006193575.1

27. 3-hydroxyacyl-CoA dehydrogenase (3-oxohexadecanoyl-CoA), EC 1.1.1.35
   3-Oxohexadecanoyl-CoA + H+ + NADH ⇌ (S)-3-Hydroxyhexadecanoyl-CoA + NAD+  (cytosol)

28. 3-hydroxyacyl-CoA dehydrogenase (3-oxohexadecanoyl-CoA), EC 1.1.1.35
   (S)-3-Hydroxyhexadecanoyl-CoA + NAD+ → 3-Oxohexadecanoyl-CoA + H+ + NADH  (cytosol)
   Genes: WP_006193575.1

Subsystem: Membrane Lipid Metabolism